One subsystem of BL7 (wtscott31/megasphaera-mjr8396c-gem), a genome-scale metabolic model of an organism or community that the file does not name: 4 reactions and 4 genes.

- H2O + L-Glutamine → NH3 + L-Glutamate in the cytosol. L-Glutamine amidohydrolase (EC 3.5.1.38, 3.5.1.1), encoded by APHX01000050_1_23.
- H2O + L-Asparagine → NH3 + L-Aspartate in the cytosol. L-Asparagine amidohydrolase (EC 3.5.1.38, 3.5.1.1), encoded by APHX01000050_1_23.
- L-Aspartate → NH3 + Fumarate in the cytosol. L-Aspartate ammonia-lyase (EC 4.3.1.1), encoded by APHX01000005_1_27 or APHX01000050_1_23 or APHX01000051_1_9 or APHX01000053_1_11.
- H2O + D-Glutamine → NH3 + D-Glutamate in the cytosol. D-Glutamine amidohydrolase (EC 3.5.1.38, 3.5.1.1), encoded by APHX01000050_1_23.

Subsystem: L-asparagine degradation I